One subsystem of Empty model structure (CompBtBs/COBRAxy), a genome-scale metabolic model of an organism or community that the file does not name: 14 reactions and 20 genes.

- glucose6phosphatec + NADPc ⇌ glucono1_5lactone6phosphatec + Hc + NADPHc in the cytosol. G6PD (EC 1.1.1.363, 1.1.1.49), encoded by G_HGNC:4057.
- glucono1_5lactone6phosphatec + H2Oc → 6phosphoDgluconatec + Hc in the cytosol. PGLS (EC 3.1.1.31), encoded by G_HGNC:4795 or G_HGNC:8903.
- 6phosphoDgluconatec + NADPc → CO2c + NADPHc + ribulose5phosphatec in the cytosol. 6PGD (EC 1.1.1.351, 1.1.1.44), encoded by G_HGNC:8891.
- ribulose5phosphatec ⇌ ribose5phosphatec in the cytosol. Ribose-5-phosphate isomerase (EC 5.3.1.6), encoded by G_HGNC:10297.
- ATPc + ribose5phosphatec → AMPc + Hc + PRPPc in the cytosol. PRPS1 (EC 2.7.6.1), encoded by G_HGNC:9465 or G_HGNC:9462 or G_HGNC:9463.
- ribose5phosphatec + Dxylulose5phosphatec ⇌ GAPc + sedoheptulose7phosphatec in the cytosol. TKT (EC 2.2.1.1), encoded by G_HGNC:11835 or G_HGNC:25313 or G_HGNC:11834.
- erythrose4phosphatec + Dxylulose5phosphatec ⇌ fructose6phosphatec + GAPc in the cytosol. TKT1 (EC 2.2.1.1), encoded by G_HGNC:11835 or G_HGNC:25313 or G_HGNC:11834.
- GAPc + sedoheptulose7phosphatec ⇌ erythrose4phosphatec + fructose6phosphatec in the cytosol. TALDO1 (EC 2.2.1.2), encoded by G_HGNC:11559.
- sedoheptulose1_7bisphosphatec ⇌ DHAPc + erythrose4phosphatec in the cytosol. ALDO1, encoded by G_HGNC:418 or G_HGNC:417 or G_HGNC:414.
- ATPc + sedoheptulose7phosphatec → sedoheptulose1_7bisphosphatec + ADPc + Hc in the cytosol. SBPase, encoded by G_HGNC:8878 or G_HGNC:8876 or G_HGNC:8877.
- ribulose5phosphatec ⇌ Dxylulose5phosphatec in the cytosol. Ribulose 5-phosphate 3-epimerase (EC 5.1.3.1), encoded by G_HGNC:10293 or G_HGNC:45241.
- glycerol3Pc [cytosol] → glycerol3Pm [mitochondrium]. Transport_glycerol3P, no gene assigned.
- FADm + glycerol3Pm → DHAPm + FADH2m in the mitochondrium. GLY3PFAD (EC 1.1.5.3, 1.1.99.5), no gene assigned.
- DHAPm [mitochondrium] → DHAPc [cytosol]. Transport_DHAP, no gene assigned.

Subsystem: ['Pentose phosphate pathway']